A KEGG organism pathway
Organism: Gordonia sp. 135 (Prokaryotes > Bacteria > Actinomycetota > Gordonia)
Genes are placed on KEGG's reference pathway by orthology. The organism may not use every step.
Only part of this genome's gene assignments is listed here.

[Reactions]
Long-chain acyl-CoA + Primary alcohol => Wax ester. Long-chain acyl-CoA + Long-chain alcohol <=> CoA + Wax ester (R13459, EC 2.3.1.75). Catalysed by wax synthase / diacylglycerol O-acyltransferase: GKZ92_02760, GKZ92_03550, GKZ92_17490, GKZ92_18390, GKZ92_18630, GKZ92_20625, GKZ92_22095.

This pathway is Cutin, suberine and wax biosynthesis - Gordonia sp. 135.
KEGG pathway god00073
Class: Metabolism > Lipid metabolism
